filtered-Reactions.tbl (DriesClose/Validation-PaRMMoSaHN): phosphatidylcholine biosynthesis II
Organism: an organism or community that the file does not name
7 reactions and 2 genes.

- CDPcholine + 1,2-Diacyl-sn-glycerol → H+ + CMP + Lecithin in the cytosol. CDP-choline:1,2-diacyl-sn-glycerol cholinephosphotransferase (EC 2.7.8.2, 2.7.8.16), encoded by EABAIN_09780. KEGG R01321; MetaNetX MNXR106923.
- CDPcholine + 1-Alkyl-2-acetyl-sn-glycerol ⇌ H+ + CMP + 2-Acetyl-1-alkyl-sn-glycero-3-phosphocholine in the cytosol. CDP-choline:1-alkyl-2-acetylglycerol cholinephosphotransferase (EC 2.7.8.2, 2.7.8.16), encoded by EABAIN_09780. KEGG R04321; MetaNetX MNXR108810.
- 1,2-Diacyl-sn-glycerol + CMP-2-trimethylaminoethylphosphonate ⇌ H+ + CMP + Diacylglyceryl-2-trimethylaminoethylphosphonate in the cytosol. CMP-N-trimethyl-2-aminoethylphosphonate:1,2-diacylglycerol cholinephosphotransferase (EC 2.7.8.2, 2.7.8.16), encoded by EABAIN_09780. KEGG R04922; MetaNetX MNXR109221.
- CDPcholine + 1-Alkyl-2-acylglycerol ⇌ H+ + CMP + 1-Radyl-2-acyl-sn-glycero-3-phosphocholine in the cytosol. rxn07266 (EC 2.7.8.2, 2.7.8.16), encoded by EABAIN_09780. MetaNetX MNXR95531.
- S-Adenosyl-L-methionine + Phosphoethanolamine ⇌ H+ + S-Adenosyl-homocysteine + N-Methylethanolamine phosphate in the cytosol. S-Adenosyl-L-methionine:ethanolamine-phosphate N-methyltransferase (EC 2.1.1.103), encoded by EABAIN_05290. KEGG R02037; MetaNetX MNXR105345.
- H+ + S-Adenosyl-homocysteine + Phosphocholine → S-Adenosyl-L-methionine + Phosphodimethylethanolamine in the cytosol. S-Adenosyl-L-methionine:phosphodimethylethanolamine N-methyltransferase (EC 2.1.1.103), encoded by EABAIN_05290. KEGG R06869; MetaNetX MNXR105386.
- S-Adenosyl-L-methionine + N-Methylethanolamine phosphate → H+ + S-Adenosyl-homocysteine + Phosphodimethylethanolamine in the cytosol. S-Adenosyl-L-methionine:methylethanolamine phosphate N-methyltransferase (EC 2.1.1.103), encoded by EABAIN_05290. KEGG R06868; MetaNetX MNXR105385.

Genes: EABAIN_05290, EABAIN_09780